Glycerolipid metabolism in Shigella sonnei Ss046
Subsystem of Shigella_3 (cgj-tang/MAMBO_MCMC_run), a genome-scale metabolic model of Shigella sonnei Ss046. It holds 3 reactions and 8 genes.
The model file names no subsystems; reactions are grouped by the subsystem or pathway that their identifiers have in BiGG, VMH, KEGG or MetaCyc, so a group may be only a fragment of its pathway.

- NAD + Glycerol ⇌ NADH + H+ + Glycerone in the cytosol_0. glycerol NAD 2 oxidoreductase (EC 1.1.1.6), encoded by ((fig|300269.12.peg.637) or (fig|300269.12.peg.4891)) or ((fig|300269.12.peg.637) or (fig|300269.12.peg.4891)).
- ATP + Glycerol ⇌ ADP + H+ + Glycerol-3-phosphate in the cytosol_0. ATP:glycerol 3-phosphotransferase (EC 2.7.1.30), encoded by fig|300269.12.peg.4862.
- NAD + Glycerol ⇌ NADH + H+ + D-Glyceraldehyde in the cytosol_0. Glycerol:NAD+ oxidoreductase (EC 1.1.1.-, 1.1.1.1, 1.1.1.21), encoded by (fig|300269.12.peg.2349) or (fig|300269.12.peg.1973) or (fig|300269.12.peg.4808) or (fig|300269.12.peg.352) or (fig|300269.12.peg.5281).

Genes: fig|300269.12.peg.637, fig|300269.12.peg.4891, fig|300269.12.peg.4862, fig|300269.12.peg.2349, fig|300269.12.peg.1973, fig|300269.12.peg.4808, fig|300269.12.peg.352, fig|300269.12.peg.5281